SRR9220424.asm1 (Gibbons-Lab/2021_microbiome_course_data): Lipid Metabolism
Organism: an organism or community that the file does not name
7 reactions and 4 genes.
The model file names no subsystems; reactions are grouped by the subsystem or pathway that their identifiers have in BiGG, VMH, KEGG or MetaCyc, so a group may be only a fragment of its pathway.

1. Glycerate kinase
   ATP + (R)-Glycerate => 3-Phospho-D-glycerate + ADP + H+  (cytosol)
   Genes: k79_44_23

2. Glycerophosphodiester phosphodiesterase (Glycerophosphocholine)
   Sn-Glycero-3-phosphocholine + H2O => Choline + Glycerol 3-phosphate + H+  (extracellular space)
   Genes: k79_268_15

3. Glycerophosphodiester phosphodiesterase (Glycerophosphoethanolamine)
   Glycerophosphoglycerol + H2O => Glycerol 3-phosphate + Glycerol + H+  (extracellular space)
   Genes: k79_268_15

4. Glycerophosphodiester phosphodiesterase (Glycerophosphoserine)
   Glycerophosphoserine + H2O => Glycerol 3-phosphate + H+ + L-Serine  (extracellular space)
   Genes: k79_268_15

5. Glycerophosphodiester phosphodiesterase (Glycerophosphoglycerol)
   Glycerophosphoglycerol [extracellular space] + H2O [cytosol] => Glycerol 3-phosphate [cytosol] + Glycerol [cytosol] + H+ [cytosol]
   Genes: k79_268_15

6. Glycerol kinase (reversible)
   ATP + Glycerol => ADP + Glycerol 3-phosphate + H+  (cytosol)
   Genes: k79_110_15

7. NAD diphosphatase, peroxisomal
   H2O + Nicotinamide adenine dinucleotide <=> AMP + NMN + 2 H+  (cytosol)
   Genes: k79_479_3

Genes: k79_44_23, k79_110_15, k79_268_15, k79_479_3